One subsystem of Path2Models BMID000000142697, a genome-scale metabolic model of Xanthomonas oryzae pv. oryzicola BLS256: 3 reactions and 3 genes.
The model assigns no subsystems; reactions are grouped by the KEGG pathway of their KEGG reaction, so a group may be only a fragment of its pathway. Arrows are two-way because the pipeline did not curate directions.

1. ATP:D-glucose 6-phosphotransferase, EC 2.7.1.1, 2.7.1.2
   H(+) + beta-D-glucose 6-phosphate(2-) + ADP ⇌ ATP + D-glucopyranose  (intracellular)
   Genes: XOC_2608 or XOC_3255

2. FMNH2:NADP+ oxidoreductase, EC 1.5.1.-, 1.5.1.29, 1.5.1.38, 1.5.1.39
   2 H(+) + flavin mononucleotide + NADPH ⇌ FMNH2 + NADP(+)  (intracellular)
   Genes: XOC_4353

3. FMNH2:NAD+ oxidoreductase, EC 1.5.1.-, 1.5.1.29, 1.5.1.39, 1.5.1.41, 1.5.1.42
   2 H(+) + NADH(2-) + flavin mononucleotide ⇌ FMNH2 + NAD(+)  (intracellular)
   Genes: XOC_4353

Subsystem: Butirosin and neomycin biosynthesis